reconB (resendislab/Modeling_Heterogeneity_Cancer_Metabolism_MICOM): Pyrimidine synthesis
Organism: Homo sapiens
10 reactions and 4 genes.

1. carbamoyl-phosphate synthase (glutamine-hydrolysing) (CBPS), EC 6.3.5.5
   H2O + 2 ATP(4-) + hydrogencarbonate + L-glutamine => 2 ADP(3-) + 2 H+ + phosphate + L-glutamate(1-) + carbamoyl phosphate(2-)  (cytoplasm)
   Genes: CAD

2. aspartate carbamoyltransferase (reversible) (ASPCTr), EC 2.1.3.2
   L-aspartate(1-) + carbamoyl phosphate(2-) <=> H+ + phosphate + N-carbamoyl-L-aspartate(2-)  (cytoplasm)
   Genes: CAD
   Evidence: PMID 2565865, 8619816

3. dihydroorotase (DHORTS), EC 3.5.2.3
   H2O + (S)-dihydroorotate <=> H+ + N-carbamoyl-L-aspartate(2-)  (cytoplasm)
   Genes: CAD
   Evidence: PMID 2565865, 8619816

4. orotidine-5-phosphate decarboxylase (OMPDC), EC 4.1.1.23
   H+ + orotidine 5'-phosphate(3-) => CO2 + UMP(2-)  (cytoplasm)
   Genes: UMPS
   Evidence: PMID 3279416, 6574608, 6893554, 9042911

5. orotate phosphoribosyltransferase (ORPT), EC 2.4.2.10
   diphosphate(3-) + orotidine 5'-phosphate(3-) <=> 5-O-phosphonato-alpha-D-ribofuranosyl diphosphate(5-) + orotate  (cytoplasm)
   Genes: UMPS
   Evidence: PMID 3279416, 6574608, 6893554, 9042911

6. RE0452 (RE0452M), EC 2.7.4.9
   dATP(4-) + dTMP(2-) <=> dADP(3-) + dTDP(3-)  (mitochondrion)
   Evidence: PMID 8024690

7. RE0453 (RE0453C), EC 2.7.4.6
   dATP(4-) + dTDP(3-) <=> dADP(3-) + dTTP(4-)  (cytoplasm)
   Evidence: PMID 3026468

8. RE0456 (RE0456N), EC 1.17.4.1
   UTP(4-) + thioredoxin <=> H2O + dUTP + thioredoxin disulfide  (nucleus)
   Genes: RRM2B
   Evidence: PMID 6997299, 8483833

9. RE1530 (RE1530C), EC 2.7.1.21
   dGTP + 2'-deoxyuridine <=> H+ + dGDP(2-) + dUMP(2-)  (cytoplasm)
   Evidence: PMID 11812127

10. dihydoorotic acid dehydrogenase (quinone10) (DHORD9), EC 1.3.3.1
   coenzyme Q10 [mitochondrion] + (S)-dihydroorotate [cytoplasm] => ubiquinol-10 [mitochondrion] + orotate [cytoplasm]
   Genes: DHODH
   Evidence: PMID 10727948, 9693067
   Note: _06-15-05 - EC 1.3.3.1 IT based on Bader et al, 1998, Prot. Expr. Purif,., 13,414-422 (I guess it is ubiquinone but i am not sure ) (needs FMN as cofactor) v(enzyme is located in inner-membrane of mitochondria, reaction take place in cytosol (Fig. 8 Rawls et al PMID: 10727948 )